# Biosynthesis of nucleotide sugars - Pyrobaculum neutrophilum
KEGG pathway tne01250
Organism: Pyrobaculum neutrophilum (Prokaryotes > Archaea > Thermoproteota > Pyrobaculum)
The steps and any description are KEGG's general ones. This genome's genes are matched to them by orthology.
Class: Pathway map

[dTDP-L-Rha biosynthesis, Glc-1P => dTDP-L-Rha (module M00793, complete in this genome)]
1. D-Glucose 1-phosphate => dTDP-glucose. dTTP + D-Glucose 1-phosphate <=> Diphosphate + dTDP-glucose (R02328, EC 2.7.7.24). Catalysed by glucose-1-phosphate thymidylyltransferase: Tneu_0479, Tneu_1694.
2. dTDP-glucose => dTDP-4-oxo-6-deoxy-D-glucose. dTDP-glucose <=> dTDP-4-oxo-6-deoxy-D-glucose + H2O (R06513, EC 4.2.1.46). Catalysed by dTDP-glucose 4,6-dehydratase: Tneu_0478.
3. dTDP-4-oxo-6-deoxy-D-glucose <=> dTDP-4-dehydro-beta-L-rhamnose (R06514, EC 5.1.3.13). Catalysed by dTDP-4-dehydrorhamnose 3,5-epimerase: Tneu_0476.
4. dTDP-4-dehydro-beta-L-rhamnose => dTDP-L-rhamnose. dTDP-L-rhamnose + NADP+ <=> dTDP-4-dehydro-beta-L-rhamnose + NADPH + H+ (R02777, EC 1.1.1.133). Catalysed by dTDP-4-dehydrorhamnose reductase: Tneu_0477.

[GDP-Man biosynthesis, Fru-6P => GDP-Man (module M01000, complete in this genome)]
1. D-Fructose 6-phosphate <=> D-Mannose 6-phosphate. D-Mannose 6-phosphate <=> D-Fructose 6-phosphate (R00772, EC 5.3.1.8). Catalysed by glucose/mannose-6-phosphate isomerase: Tneu_0669.
2. D-Mannose 6-phosphate <=> D-Mannose 1-phosphate (R01818, EC 5.4.2.8). Catalysed by phosphomannomutase: Tneu_0021.
3. D-Mannose 1-phosphate => GDP-mannose. GTP + D-Mannose 1-phosphate <=> Diphosphate + GDP-mannose (R00885, EC 2.7.7.13). Catalysed by mannose-1-phosphate guanylyltransferase: Tneu_0072, Tneu_0890.

[Further reactions]
D-Fructose 6-phosphate => D-Glucosamine 6-phosphate. L-Glutamine + D-Fructose 6-phosphate <=> L-Glutamate + D-Glucosamine 6-phosphate (R00768, EC 2.6.1.16). Catalysed by glutamine---fructose-6-phosphate transaminase (isomerizing): Tneu_1693.
GDP-mannose => GDP-4-dehydro-6-deoxy-D-mannose. GDP-mannose <=> GDP-4-dehydro-6-deoxy-D-mannose + H2O (R00888, EC 4.2.1.47). Catalysed by GDPmannose 4,6-dehydratase: Tneu_0491.
alpha-D-Glucose => alpha-D-Glucose 6-phosphate. ATP + alpha-D-Glucose <=> ADP + alpha-D-Glucose 6-phosphate (R01786, EC 2.7.1.2). Catalysed by glucokinase: Tneu_1302.
UDP-glucose <=> UDP-alpha-D-galactose (R00291, EC 5.1.3.2). Catalysed by UDP-glucose 4-epimerase: Tneu_0489, Tneu_0786.
alpha-D-Glucose 6-phosphate <=> D-Fructose 6-phosphate (R13199, EC 5.3.1.9). Catalysed by glucose/mannose-6-phosphate isomerase: Tneu_0669.

[Modules complete in this genome]
dTDP-L-Rha biosynthesis, Glc-1P => dTDP-L-Rha (M00793)
GDP-Man biosynthesis, Fru-6P => GDP-Man (M01000)
